Biosynthesis of nucleotide sugars - Chaetura pelagica (chimney swift)
KEGG pathway cpea01250
Organism: Chaetura pelagica (chimney swift) (Eukaryotes > Animals > Birds > other Neoaves)
Projected from a reference pathway through KEGG orthologs, so not all of it need apply to this organism.
Class: Pathway map

CMP-Neu5Ac/Neu5Gc biosynthesis, animals, UDP-GlcNAc => CMP-Neu5Ac => CMP-Neu5Gc (module M00955, complete in this genome):
(1) UDP-N-acetyl-alpha-D-glucosamine => N-Acetyl-D-mannosamine. UDP-N-acetyl-alpha-D-glucosamine + H2O <=> N-Acetyl-D-mannosamine + UDP (R00414, EC 3.2.1.183). Catalysed by bifunctional UDP-N-acetylglucosamine 2-epimerase / N-acetylmannosamine kinase: GNE (104388680).
(2) N-Acetyl-D-mannosamine => N-Acetyl-D-mannosamine 6-phosphate. ATP + N-Acetyl-D-mannosamine <=> ADP + N-Acetyl-D-mannosamine 6-phosphate (R02705, EC 2.7.1.60). Catalysed by bifunctional UDP-N-acetylglucosamine 2-epimerase / N-acetylmannosamine kinase: GNE.
(3) N-Acetyl-D-mannosamine 6-phosphate => N-Acetylneuraminate 9-phosphate. N-Acetylneuraminate 9-phosphate + Orthophosphate <=> N-Acetyl-D-mannosamine 6-phosphate + Phosphoenolpyruvate + H2O (R04435, EC 2.5.1.56, 2.5.1.57). Catalysed by sialic acid synthase: NANS (104394483).
(4) N-Acetylneuraminate 9-phosphate => N-Acetylneuraminate. N-Acetylneuraminate 9-phosphate + H2O <=> N-Acetylneuraminate + Orthophosphate (R01805, EC 3.1.3.29). Catalysed by N-acylneuraminate-9-phosphatase: NANP (104394946).
(5) N-Acetylneuraminate <=> CMP-N-acetylneuraminate. CTP + N-Acetylneuraminate <=> Diphosphate + CMP-N-acetylneuraminate (R01117, EC 2.7.7.43). Catalysed by N-acylneuraminate/3-deoxy-D-glycero-D-galacto-nononate cytidylyltransferase: CMAS (104393512).
(6) CMP-N-acetylneuraminate <=> CMP-N-glycoloylneuraminate. Reaction R01115. No gene is listed for this step.

UDP-GlcNAc biosynthesis, eukaryotes, Fru-6P => UDP-GlcNAc (module M00892, complete in this genome):
(1) D-Fructose 6-phosphate => D-Glucosamine 6-phosphate. L-Glutamine + D-Fructose 6-phosphate <=> L-Glutamate + D-Glucosamine 6-phosphate (R00768, EC 2.6.1.16). Catalysed by glutamine---fructose-6-phosphate transaminase (isomerizing): GFPT2 (104386928), GFPT1 (104390248).
(2) D-Glucosamine 6-phosphate => N-Acetyl-D-glucosamine 6-phosphate. Acetyl-CoA + D-Glucosamine 6-phosphate <=> CoA + N-Acetyl-D-glucosamine 6-phosphate (R02058, EC 2.3.1.4). Catalysed by glucosamine-phosphate N-acetyltransferase: GNPNAT1 (104387679).
(3) N-Acetyl-D-glucosamine 6-phosphate <=> N-Acetyl-alpha-D-glucosamine 1-phosphate (R08193, EC 5.4.2.3). Catalysed by phosphoacetylglucosamine mutase: PGM3 (104393519).
(4) N-Acetyl-alpha-D-glucosamine 1-phosphate => UDP-N-acetyl-alpha-D-glucosamine. UTP + N-Acetyl-alpha-D-glucosamine 1-phosphate <=> Diphosphate + UDP-N-acetyl-alpha-D-glucosamine (R00416, EC 2.7.7.23). Catalysed by UDP-N-acetylglucosamine/UDP-N-acetylgalactosamine diphosphorylase: UAP1 (104390728), UAP1L1 (104397875).

UDP-Glc biosynthesis, Glc => UDP-Glc (module M00549, complete in this genome):
(1) alpha-D-Glucose => alpha-D-Glucose 6-phosphate. ATP + alpha-D-Glucose <=> ADP + alpha-D-Glucose 6-phosphate (R01786, EC 2.7.1.1, 2.7.1.2). Catalysed by hexokinase: HKDC1 (104386284), HK1 (104386305), HK2 (104390242), HK3 (104392672); glucokinase: GCK (104391564).
(2) alpha-D-Glucose 6-phosphate => D-Glucose 1-phosphate. D-Glucose 1-phosphate <=> alpha-D-Glucose 6-phosphate (R00959, EC 5.4.2.2). Catalysed by phosphoglucomutase: PGM1 (104397945); phosphoglucomutase / phosphopentomutase: PGM2 (104396293).
(3) D-Glucose 1-phosphate => UDP-glucose. UTP + D-Glucose 1-phosphate <=> Diphosphate + UDP-glucose (R00289, EC 2.7.7.9). Catalysed by UTP--glucose-1-phosphate uridylyltransferase: UGP2 (104385041).

GDP-Man biosynthesis, Man => GDP-Man (module M01015, complete in this genome):
(1) D-Mannose => D-Mannose 6-phosphate. ATP + D-Mannose <=> ADP + D-Mannose 6-phosphate (R01326, EC 2.7.1.1). Catalysed by hexokinase: HKDC1, HK1, HK2, HK3.
(2) D-Mannose 6-phosphate <=> D-Mannose 1-phosphate (R01818, EC 5.4.2.8). Catalysed by phosphomannomutase: PMM1 (104387599).
(3) D-Mannose 1-phosphate => GDP-mannose. GTP + D-Mannose 1-phosphate <=> Diphosphate + GDP-mannose (R00885, EC 2.7.7.13). Catalysed by mannose-1-phosphate guanylyltransferase: GMPPA (104387342), GMPPB (104388127).

UDP-Gal biosynthesis, Gal => UDP-Gal (module M00554, complete in this genome):
(1) alpha-D-Galactose => alpha-D-Galactose 1-phosphate. ATP + alpha-D-Galactose <=> ADP + alpha-D-Galactose 1-phosphate (R01092, EC 2.7.1.6). Catalysed by galactokinase: GALK1 (104393244).
(2) alpha-D-Galactose 1-phosphate => UDP-alpha-D-galactose. UDP-glucose + alpha-D-Galactose 1-phosphate <=> D-Glucose 1-phosphate + UDP-alpha-D-galactose (R00955, EC 2.7.7.12). Catalysed by UDPglucose--hexose-1-phosphate uridylyltransferase: GALT (104385350).

GDP-L-Fuc biosynthesis, GDP-Man => GDP-L-Fuc (module M01016, complete in this genome):
(1) GDP-mannose => GDP-4-dehydro-6-deoxy-D-mannose. GDP-mannose <=> GDP-4-dehydro-6-deoxy-D-mannose + H2O (R00888, EC 4.2.1.47). Catalysed by GDPmannose 4,6-dehydratase: GMDS (104391639).
(2) GDP-4-dehydro-6-deoxy-D-mannose => GDP-L-fucose. GDP-L-fucose + NADP+ <=> GDP-4-dehydro-6-deoxy-D-mannose + NADPH + H+ (R05692, EC 1.1.1.271). Catalysed by GDP-L-fucose synthase: GFUS (104389405).

UDP-Xyl/L-Ara biosynthesis, UDP-Glc => UDP-Xyl => UDP-L-Ala (module M00997, partly present):
(1) UDP-glucose => UDP-glucuronate. UDP-glucose + H2O + 2 NAD+ <=> UDP-glucuronate + 2 NADH + 2 H+ (R00286, EC 1.1.1.22). Catalysed by UDPglucose 6-dehydrogenase: UGDH (104396284).
(2) UDP-glucuronate => UDP-D-xylose. UDP-glucuronate <=> UDP-D-xylose + CO2 (R01384, EC 4.1.1.35). Catalysed by UDP-glucuronate decarboxylase: UXS1 (104389007).
(3) UDP-D-xylose <=> UDP-L-arabinose. Reaction R01473. No gene is listed for this step.

Further reactions:
* dTDP-glucose => dTDP-4-oxo-6-deoxy-D-glucose. dTDP-glucose <=> dTDP-4-oxo-6-deoxy-D-glucose + H2O (R06513, EC 4.2.1.46). Catalysed by dTDP-glucose 4,6-dehydratase: TGDS (104396512).
* D-Fructose 6-phosphate <=> D-Mannose 6-phosphate. D-Mannose 6-phosphate <=> D-Fructose 6-phosphate (R00772, EC 5.3.1.8). Catalysed by mannose-6-phosphate isomerase: MPI (104391988).
* N-Acetyl-alpha-D-galactosamine 1-phosphate => UDP-N-acetyl-D-galactosamine. UTP + N-Acetyl-alpha-D-galactosamine 1-phosphate <=> Diphosphate + UDP-N-acetyl-D-galactosamine (R10183, EC 2.7.7.83). Catalysed by UDP-N-acetylglucosamine/UDP-N-acetylgalactosamine diphosphorylase: UAP1, UAP1L1.
* D-Mannose 6-phosphate => 3-Deoxy-D-glycero-D-galacto-non-2-ulopyranosonate 9-phosphate. Phosphoenolpyruvate + D-Mannose 6-phosphate + H2O <=> 3-Deoxy-D-glycero-D-galacto-non-2-ulopyranosonate 9-phosphate + Orthophosphate (R11439, EC 2.5.1.132). Catalysed by sialic acid synthase: NANS.
* 3-Deoxy-D-glycero-D-galacto-non-2-ulopyranosonate => CMP-3-deoxy-D-glycero-D-galacto-non-2-ulopyranosonate. CTP + 3-Deoxy-D-glycero-D-galacto-non-2-ulopyranosonate <=> Diphosphate + CMP-3-deoxy-D-glycero-D-galacto-non-2-ulopyranosonate (R11441, EC 2.7.7.92). Catalysed by N-acylneuraminate/3-deoxy-D-glycero-D-galacto-nononate cytidylyltransferase: CMAS.
* UDP-glucose <=> UDP-alpha-D-galactose (R00291, EC 5.1.3.2). Catalysed by UDP-glucose 4-epimerase: GALE (104391319).
* L-Fucose => L-Fucose 1-phosphate. ATP + L-Fucose <=> ADP + L-Fucose 1-phosphate (R03161, EC 2.7.1.52). Catalysed by fucokinase: FCSK (104389341).
* alpha-D-Glucose 6-phosphate <=> D-Fructose 6-phosphate (R13199, EC 5.3.1.9). Catalysed by glucose-6-phosphate isomerase: GPI (104396390).
* D-Fructose => D-Fructose 6-phosphate. ATP + D-Fructose <=> ADP + D-Fructose 6-phosphate (R00760, EC 2.7.1.1). Catalysed by hexokinase: HKDC1, HK1, HK2, HK3.
* D-Glucosamine => D-Glucosamine 6-phosphate. ATP + D-Glucosamine <=> ADP + D-Glucosamine 6-phosphate (R01961, EC 2.7.1.1). Catalysed by hexokinase: HKDC1, HK1, HK2, HK3.
* N-Acetyl-D-galactosamine => N-Acetyl-alpha-D-galactosamine 1-phosphate. N-Acetyl-D-galactosamine + ATP <=> N-Acetyl-alpha-D-galactosamine 1-phosphate + ADP (R08967, EC 2.7.1.157). Catalysed by N-acetylgalactosamine kinase: GALK2 (104386020).

Modules complete in this genome:
* UDP-Glc biosynthesis, Glc => UDP-Glc (M00549)
* UDP-Gal biosynthesis, Gal => UDP-Gal (M00554)
* UDP-GlcNAc biosynthesis, eukaryotes, Fru-6P => UDP-GlcNAc (M00892)
* CMP-Neu5Ac/Neu5Gc biosynthesis, animals, UDP-GlcNAc => CMP-Neu5Ac => CMP-Neu5Gc (M00955)
* GDP-L-Fuc biosynthesis, GDP-Man => GDP-L-Fuc (M01016)
* GDP-Man biosynthesis, Man => GDP-Man (M01015)
* GDP-Man biosynthesis, Fru-6P => GDP-Man (M01000)
